A KEGG organism pathway
Organism: Mycoplasma capricolum subsp. capripneumoniae ILRI181 (Prokaryotes > Bacteria > Mycoplasmatota > Mycoplasma)
Projected from a reference pathway through KEGG orthologs, so not all of it need apply to this organism.

## Reaction sequence 1
1. Pyruvate + Thiamin diphosphate => 2-(alpha-Hydroxyethyl)thiamine diphosphate. Pyruvate + Thiamin diphosphate <=> 2-(alpha-Hydroxyethyl)thiamine diphosphate + CO2 (R00014, EC 1.2.4.1). Catalysed by pyruvate dehydrogenase E1 component subunit alpha: pdhA (MCCPILRI181_00279); pyruvate dehydrogenase E1 component subunit beta: pdhB (MCCPILRI181_00280).
2. 2-(alpha-Hydroxyethyl)thiamine diphosphate + Enzyme N6-(lipoyl)lysine <=> [Dihydrolipoyllysine-residue acetyltransferase] S-acetyldihydrolipoyllysine + Thiamin diphosphate (R03270, EC 1.2.4.1). Catalysed by pyruvate dehydrogenase E1 component subunit alpha: pdhA; pyruvate dehydrogenase E1 component subunit beta: pdhB.
3. [Dihydrolipoyllysine-residue acetyltransferase] S-acetyldihydrolipoyllysine => Acetyl-CoA + Enzyme N6-(dihydrolipoyl)lysine. Acetyl-CoA + Enzyme N6-(dihydrolipoyl)lysine <=> CoA + [Dihydrolipoyllysine-residue acetyltransferase] S-acetyldihydrolipoyllysine (R02569, EC 2.3.1.12). Catalysed by pyruvate dehydrogenase E2 component (dihydrolipoyllysine-residue acetyltransferase): pdhC (MCCPILRI181_00281).
* Alternative to steps 1-3: Pyruvate => Acetyl-CoA. Pyruvate + CoA + NAD+ <=> Acetyl-CoA + CO2 + NADH + H+ (R00209, EC 1.2.1.104). Catalysed by pyruvate dehydrogenase E1 component subunit alpha: pdhA; pyruvate dehydrogenase E1 component subunit beta: pdhB; dihydrolipoyl dehydrogenase: lpd (MCCPILRI181_00515), pdhD (MCCPILRI181_00282); pyruvate dehydrogenase E2 component (dihydrolipoyllysine-residue acetyltransferase): pdhC.
4. Enzyme N6-(dihydrolipoyl)lysine <=> Enzyme N6-(lipoyl)lysine. Enzyme N6-(dihydrolipoyl)lysine + NAD+ <=> Enzyme N6-(lipoyl)lysine + NADH + H+ (R07618, EC 1.8.1.4). Catalysed by dihydrolipoyl dehydrogenase: lpd, pdhD.

## Further reactions
* Dihydrolipoylprotein <=> Lipoylprotein. Dihydrolipoylprotein + NAD+ <=> Lipoylprotein + NADH + H+ (R03815, EC 1.8.1.4). Catalysed by dihydrolipoyl dehydrogenase: lpd, pdhD.
* (R)-Lipoate => Lipoyl-AMP. ATP + (R)-Lipoate <=> Diphosphate + Lipoyl-AMP (R07770, EC 6.3.1.20). Catalysed by lipoate---protein ligase: lplA (MCCPILRI181_00278), lplJ (MCCPILRI181_00536).
* Octanoic acid => [Lipoyl-carrier protein E2]-N6-octanoyl-L-lysine. ATP + Octanoic acid + Lipoyl-carrier protein E2 <=> [Lipoyl-carrier protein E2]-N6-octanoyl-L-lysine + AMP + Diphosphate (R12429, EC 6.3.1.20). Catalysed by lipoate---protein ligase: lplA, lplJ.
* (R)-Lipoate => Lipoylprotein. ATP + (R)-Lipoate + Glycine cleavage system H <=> Lipoylprotein + AMP + Diphosphate (R12433, EC 6.3.1.20). Catalysed by lipoate---protein ligase: lplA, lplJ.
* Dihydrolipoate => Dihydrolipoyl-AMP. ATP + Dihydrolipoate <=> Dihydrolipoyl-AMP + Diphosphate (R12434). Catalysed by lipoate---protein ligase: lplA, lplJ.
* (R)-Lipoate => Enzyme N6-(lipoyl)lysine. ATP + (R)-Lipoate + Lipoyl-carrier protein E2 <=> Enzyme N6-(lipoyl)lysine + AMP + Diphosphate (R12449, EC 6.3.1.20). Catalysed by lipoate---protein ligase: lplA, lplJ.

The pathway described above: Lipoic acid metabolism - Mycoplasma capricolum subsp. capripneumoniae ILRI181
KEGG pathway mcar00785
Class: Metabolism > Metabolism of cofactors and vitamins

## Modules complete in this genome
* Pyruvate oxidation, pyruvate => acetyl-CoA (M00307)
